GCA_003086375-draft (mjrimon/Sulfolobus-panGEM): cyanate degradation
Organism: an organism or community that the file does not name
4 reactions and 2 genes.

1. Cyanate C-N-lyase, EC 4.2.1.104
   H+ + H2CO3 + Cyanate -> CO2 + Carbamate  (cytosol)
   Genes: PVU69824.1

2. carbamate hydro-lyase, EC 3.5.1.110
   2 H+ + Carbamate <-> NH3 + CO2  (cytosol)
   Genes: PVU69824.1 or PVU70849.1

3. carbamate hydro-lyase, EC 4.2.1.104
   H2O + Cyanate -> Carbamate  (cytosol)
   Genes: PVU69824.1

4. cyanate C-N-lyase, EC 4.2.1.104
   3 H+ + H2CO3 + Cyanate -> NH3 + 2 CO2  (cytosol)
   Genes: PVU69824.1

Genes: PVU69824.1, PVU70849.1